Homologous recombination - Nostoc sp. ATCC 53789
KEGG pathway nost03440
Organism: Nostoc sp. ATCC 53789 (Prokaryotes > Bacteria > Cyanobacteriota > Nostoc)
Projected from a reference pathway through KEGG orthologs, so not all of it need apply to this organism.
Class: Genetic Information Processing > Replication and repair

[Genes]
GJB62_14685: single-stranded-DNA-specific exonuclease RecJ [K07462; EC 3.1.-.-]
GJB62_19915: single-stranded-DNA-specific exonuclease RecJ [K07462; EC 3.1.-.-]
GJB62_05720: single-stranded DNA-binding protein [K03111]
recF (GJB62_08945): (GenBank) DNA replication/repair protein RecF [K03629]
recO (GJB62_20875): (GenBank) DNA repair protein RecO [K03584]
recR (GJB62_19570): (GenBank) recombination protein RecR [K06187]
recA (GJB62_24925): (GenBank) recombinase RecA [K03553]
ruvA (GJB62_23570): (GenBank) Holliday junction branch migration protein RuvA [K03550]
ruvB (GJB62_20510): (GenBank) Holliday junction branch migration DNA helicase RuvB [K03551; EC 5.6.2.4]
ruvC (GJB62_15670): (GenBank) crossover junction endodeoxyribonuclease RuvC [K01159; EC 3.1.21.10]
recG (GJB62_11740): (GenBank) ATP-dependent DNA helicase RecG [K03655; EC 5.6.2.4]
GJB62_31110: ATP-dependent RecD-like DNA helicase [K03581; EC 3.1.11.5]
GJB62_32240: ATP-dependent RecD-like DNA helicase [K03581; EC 3.1.11.5]
GJB62_33760: ATP-dependent RecD-like DNA helicase [K03581; EC 3.1.11.5]
GJB62_08655: trans-splicing intein-formed DNA polymerase III subunit alpha C-terminal partner DnaE-C [K02337; EC 2.7.7.7]
GJB62_14135: DNA polymerase III subunit alpha [K02337; EC 2.7.7.7]
GJB62_00155: DNA polymerase III subunit beta [K02338; EC 2.7.7.7]
dnaX (GJB62_19555): (GenBank) DNA polymerase III subunit gamma/tau [K02343; EC 2.7.7.7]
holA (GJB62_19585): (GenBank) DNA polymerase III subunit delta [K02340; EC 2.7.7.7]
GJB62_06880: AAA family ATPase [K02341; EC 2.7.7.7]
priA (GJB62_03875): (GenBank) primosomal protein N' [K04066; EC 5.6.2.4]
